BF (cumbof/muODE): L-alanine biosynthesis I
Organism: an organism or community that the file does not name
3 reactions and 1 gene.

- 2-Oxoglutarate + L-Leucine <=> L-Glutamate + 4MOP in the cytosol. L-Leucine:2-oxoglutarate aminotransferase (EC 2.6.1.42), encoded by CR626927_1_3707.
- 2-Oxoglutarate + L-Valine <=> L-Glutamate + 3-Methyl-2-oxobutanoate in the cytosol. L-Valine:2-oxoglutarate aminotransferase (EC 2.6.1.42), encoded by CR626927_1_3707.
- 2-Oxoglutarate + L-Isoleucine <=> L-Glutamate + 3MOP in the cytosol. L-Isoleucine:2-oxoglutarate aminotransferase (EC 2.6.1.42), encoded by CR626927_1_3707.